AGORA2 Salmonella enterica subsp enterica serovar Agona str 03 O 05: Phenylalanine metabolism
Organism: Salmonella enterica subsp enterica serovar Agona str 03 O 05
19 reactions and 29 genes.

- D-Erythrose 4-phosphate + H2O + Phosphoenolpyruvate => 2-Dehydro-3-deoxy-D-arabino-heptonate 7-phosphate + phosphate in the cytosol. 3-deoxy-D-arabino-heptulosonate 7-phosphate synthetase (EC 4.1.2.15), encoded by (SA03_RS09295 or SA03_RS14530 or SA03_RS26325) and unknown genes.
- 2-Dehydro-3-deoxy-D-arabino-heptonate 7-phosphate => 3-Dehydroquinate + phosphate in the cytosol. 3-dehydroquinate synthase (EC 4.2.3.4), encoded by SA03_RS28745 or WP_000439824.1.
- 3-Dehydroquinate => 3-Dehydroshikimate + H2O in the cytosol. 3-dehydroquinate dehydratase, irreversible (EC 4.2.1.10), encoded by SA03_RS09350.
- 3-Dehydroshikimate + H+ + NADPH <=> NADP+ + Shikimate in the cytosol. shikimate dehydrogenase (EC 1.1.1.25), encoded by SA03_RS28800 or SA03_RS09355 or WP_000166709.1 or SA03_RS25250 or WP_000451196.1 or WP_000383488.1.
- NAD+ + Shikimate <=> 3-Dehydroshikimate + H+ + NADH in the cytosol. shikimate:NAD+ 3-oxidoreductase, encoded by WP_000383488.1.
- ATP + Shikimate => ADP + H+ + Shikimate 5-phosphate in the cytosol. shikimate kinase (EC 2.7.1.71), encoded by 1265636.3.2082_3.peg or 1265636.3.4808_1.peg.
- Phosphoenolpyruvate + Shikimate 5-phosphate <=> 5-O-(1-Carboxyvinyl)-3-phosphoshikimate + phosphate in the cytosol. 3-phosphoshikimate 1-carboxyvinyltransferase (EC 2.5.1.19), encoded by 1265636.3.2587_6.peg.
- 5-O-(1-Carboxyvinyl)-3-phosphoshikimate => chorismate + phosphate in the cytosol. chorismate synthase (EC 4.2.3.5), encoded by 1265636.3.3158.peg.
- chorismate => Prephenate in the cytosol. chorismate mutase (EC 5.4.99.5), encoded by 1265636.3.1630_10_13.peg or 1265636.3.1632_10_23.peg.
- L-Arogenate + 2-Oxoglutarate <=> L-glutamate + Prephenate in the cytosol. L-arogenate aminotransferase, encoded by SA03_RS26470 or WP_000581214.1.
- 2-Oxoglutarate + L-phenylalanine <=> L-glutamate + keto-phenylpyruvate in the cytosol. Phenylalanine Transaminase (EC 2.6.1.1, 2.6.1.42, 2.6.1.5, 2.6.1.57, 2.6.1.58, 2.6.1.9), encoded by 1265636.3.1442_16.peg or 1265636.3.2607_21.peg or 1265636.3.2994_20.peg.
- L-Arogenate + Oxaloacetate <=> L-aspartate + Prephenate in the cytosol. L-arogenate:2-oxoglutarate aminotransferase (EC 2.6.1.57), encoded by 1265636.3.1442_16.peg or 1265636.3.2607_21.peg or 1265636.3.2994_20.peg.
- H+ + Prephenate => CO2 + H2O + keto-phenylpyruvate in the cytosol. prephenate dehydratase (EC 4.2.1.51), encoded by 1265636.3.1630_10_13.peg.
- NADP+ + Quinate <=> 3-Dehydroquinate + H+ + NADPH in the cytosol. L-quinate:NADP+ 3-oxidoreductase, encoded by WP_000383488.1.
- NAD+ + Quinate <=> 3-Dehydroquinate + H+ + NADH in the cytosol. Quinate:NAD+ 5-oxidoreductase, encoded by WP_000383488.1.
- H2O + 2-Hydroxy-6-oxonona-2,4-diene-1,9-dioate => H+ + 2-Oxopent-4-enoate + Succinate in the cytosol. 2-hydroxy-6-ketonona-2,4-dienedioic acid hydrolase (EC 3.7.1.-), encoded by SA03_RS20965 or WP_001098923.1.
- H2O + 2-hydroxy-6-ketononatrienedioate => Fumarate + H+ + 2-Oxopent-4-enoate in the cytosol. 2-hydroxy-6-ketononotrienedioate hydrolase (EC 3.7.1.14), encoded by WP_001098923.1 or SA03_RS20965.
- H+ + L-phenylalanine => CO2 + 2-phenylethanamine in the cytosol. L-Phenylalanine Carboxy-Lyase (EC 4.1.1.28, 4.1.1.53), encoded by WP_001005548.1 or SA03_RS22490.
- L-phenylalanine <=> trans-Cinnamate + Ammonium in the cytosol. L-Phenylalanine ammonia-lyase, encoded by SA03_RS25955 or WP_001095229.1.